Deoxyribose and Deoxynucleoside Catabolism in Escherichia coli K-12
Subsystem of Escherichia coli K12 SEED model (migp11/consistency-analysis), a genome-scale metabolic model of Escherichia coli K-12. It holds 6 reactions and 4 genes.

1. Deoxyguanosine:orthophosphate ribosyltransferase, EC 2.4.2.1
   Phosphate + H+ + Deoxyguanosine <-> Guanine + deoxyribose-1-phosphate  (cytosol)
   Genes: peg.4292

2. Deoxyadenosine:orthophosphate ribosyltransferase, EC 2.4.2.1
   Phosphate + H+ + Deoxyadenosine <-> Adenine + deoxyribose-1-phosphate  (cytosol)
   Genes: peg.4292

3. 2-Deoxy-D-ribose 1-phosphate 1,5-phosphomutase, EC 5.4.2.7
   deoxyribose-1-phosphate <-> deoxyribose-5-phosphate  (cytosol)
   Genes: peg.4291

4. 2-Deoxy-D-ribose-5-phosphate acetaldehyde-lyase, EC 4.1.2.4
   deoxyribose-5-phosphate <-> Acetaldehyde + Glyceraldehyde3-phosphate  (cytosol)
   Genes: peg.4289

5. Deoxyribokinase, EC 2.7.1.15
   ADP + deoxyribose-5-phosphate <-> ATP + Thyminose  (cytosol)
   Genes: peg.3690

6. D-Ribose 1,5-phosphomutase, EC 5.4.2.2
   Ribose 1-phosphate <-> ribose-5-phosphate  (cytosol)
   Genes: peg.4291

Genes: peg.4292, peg.4291, peg.4289, peg.3690